Pathway: Oxidative phosphorylation - Sedimentibacter sp. MB35-C1
KEGG pathway sedm00190
Organism: Sedimentibacter sp. MB35-C1 (Prokaryotes > Bacteria > other Bacillota > Sedimentibacter)
Genes are placed on KEGG's reference pathway by orthology. The organism may not use every step.
Only part of this genome's gene assignments is listed here.
Class: Metabolism > Energy metabolism

## Genes
  RBQ61_04255: V-type ATP synthase subunit E [K02121]
  RBQ61_11855: V-type ATP synthase subunit E [K02121]
  RBQ61_11865: ATP synthase subunit C [K02124]
  RBQ61_04045: putative manganese-dependent inorganic diphosphatase [K15986; EC 3.6.1.1]

## Modules complete in this genome
  V/A-type ATPase, prokaryotes (M00159)
